One subsystem of EMBL GEMs Gracilibacillus timonensis Marseille P2481, a genome-scale metabolic model of Gracilibacillus timonensis Marseille P2481: 14 reactions and 20 genes.
The model file names no subsystems; reactions are grouped by the subsystem or pathway that their identifiers have in BiGG, VMH, KEGG or MetaCyc, so a group may be only a fragment of its pathway.

reaction | equation | compartment | EC | gene rule | PMID
Calcium transport via ABC system | ATP [cytosol] + H2O [cytosol] + Calcium [extracellular space] -> ADP [cytosol] + Calcium [cytosol] + H+ [cytosol] + Phosphate [cytosol] | several | 3.6.3.8 | WP_066191691.1 | -
Glucose dehydrogenase (ubiquinone-8 as acceptor) (periplasm) | Ubiquinone-8 [cytosol] + D-Glucose [periplasm] + H2O [periplasm] -> Ubiquinol-8 [cytosol] + D-Gluconate [periplasm] + H+ [periplasm] | several | - | WP_066187953.1 | -
L-Lactate dehydrogenase (ubiquinone) | L-Lactate + Ubiquinone-8 -> Pyruvate + Ubiquinol-8 | cytosol | 1.1.2.3 | WP_066187989.1 and WP_066187991.1 and WP_066187992.1 | -
NADPH Quinone Reductase (Ubiquinone-8) | H+ + NADPH + Ubiquinone-8 -> NADP+ + Ubiquinol-8 | cytosol | - | WP_066190152.1 or WP_066194666.1 | -
NADPH Quinone Reductase (2-Demethylmenaquinone-8) | 2-Demethylmenaquinone 8 + H+ + NADPH -> 2-Demethylmenaquinol 8 + NADP+ | cytosol | - | WP_066194666.1 | -
NAD transhydrogenase | NAD+ + NADPH -> NADH + NADP+ | cytosol | 1.6.1.3 | WP_066190887.1 | -
Nitrate reductase (Ubiquinol-8) | 2 H+ [cytosol] + Nitrate [cytosol] + Ubiquinol-8 [cytosol] -> H2O [cytosol] + Nitrite [cytosol] + Ubiquinone-8 [cytosol] + 2 H+ [extracellular space] | several | - | - | -
Nitrate reductase (Ubiquinol-8) (periplasm) | 2 H+ [cytosol] + Nitrate [cytosol] + Ubiquinol-8 [cytosol] -> H2O [cytosol] + Nitrite [cytosol] + Ubiquinone-8 [cytosol] + 2 H+ [periplasm] | several | - | - | -
QRr | H+ + NADPH + Ubiquinone -> NADP+ + Ubiquinol | cytosol | - | WP_066191624.1 | -
Thioredoxin reductase (NADPH) | H+ + NADPH + Oxidized thioredoxin -> NADP+ + Reduced thioredoxin | cytosol | 1.8.1.9 | WP_066186273.1 or WP_066186478.1 or WP_066187501.1 or WP_066190188.1 or WP_066190887.1 or WP_066192386.1 or WP_066192579.1 or WP_066193159.1 or (WP_066193159.1 and WP_066194557.1) or (WP_066186471.1 and WP_066186478.1 and WP_066194557.1 and WP_066195067.1) | -
L-Lactate dehydrogenase (menaquinone) | L-Lactate + Menaquinone 8 -> Menaquinol 8 + Pyruvate | cytosol | 1.1.2.3 | WP_066187989.1 and WP_066187991.1 and WP_066187992.1 | -
Nitrate reductase (Menaquinol-8) | 2 H+ [cytosol] + Menaquinol 8 [cytosol] + Nitrate [cytosol] -> H2O [cytosol] + Menaquinone 8 [cytosol] + Nitrite [cytosol] + 2 H+ [extracellular space] | several | - | - | -
NADH dehydrogenase (menaquinone-8 & 0 protons) | H+ + Menaquinone 8 + NADH -> Menaquinol 8 + NAD+ | cytosol | - | WP_066196506.1 | -
NADPH Quinone Reductase (Menaquinone-8) | H+ + Menaquinone 8 + NADPH -> Menaquinol 8 + NADP+ | cytosol | - | WP_066194666.1 or WP_066196506.1 | -

Genes: WP_066191691.1, WP_066187953.1, WP_066187989.1, WP_066187991.1, WP_066187992.1, WP_066196506.1, WP_066190152.1, WP_066194666.1, WP_066190887.1, WP_066191624.1, WP_066186273.1, WP_066186478.1, WP_066187501.1, WP_066190188.1, WP_066192386.1, WP_066192579.1, WP_066193159.1, WP_066194557.1, WP_066186471.1, WP_066195067.1

Subsystem: Oxidative Phosphorylation